allOutput (diCenzo-GC/S_meliloti_pSymA_swapping): Peptidoglycan biosynthesis
Organism: an organism or community that the file does not name
6 reactions and 8 genes.
The model file names no subsystems; reactions are grouped by the subsystem or pathway that their identifiers have in BiGG, VMH, KEGG or MetaCyc, so a group may be only a fragment of its pathway.

1. Undecaprenyl-diphosphate phosphohydrolase, EC 3.6.1.27
   H2O + Bactoprenyl diphosphate => H+ + Phosphate + Undecaprenylphosphate  (cytosol)
   Genes: Annotation_Ak83.CDS.14467

2. UDPMurAc(oyl-L-Ala-D-gamma-Glu-L-Lys-D-Ala-D-Ala):undecaprenyl-, EC 2.7.8.13
   Undecaprenylphosphate + UDPMurAc(oyl-L-Ala-D-gamma-Glu-L-Lys-D-Ala-D-Ala) <=> UMP + MurAc(oyl-L-Ala-D-gamma-Glu-L-Lys-D-Ala-D-Ala)-diphospho- undecaprenol  (cytosol)
   Genes: Annotation_Ak83.CDS.12966

3. UDPMurAc(oyl-L-Ala-D-gamma-Glu-L-Lys-D-Ala-D-Ala):undecaprenyl-, EC 2.7.8.13
   Undecaprenylphosphate + UDP-N-acetylmuramoyl-L-alanyl-D-glutamyl-6-carboxy-L-lysyl-D-alanyl- D-alanine <=> UMP + Undecaprenyl-diphospho-N-acetylmuramoyl-L-alanyl-D-glutamyl-meso-2-6-diaminopimeloyl-D-alanyl-D-alanine  (cytosol)
   Genes: Annotation_Ak83.CDS.12966

4. UDP-N-acetylglucosamine-N-acetylmuramyl-(pentapeptide)pyrophosphoryl-undecaprenol N-acetylglucosamine transferase, EC 2.4.1.227
   UDP-N-acetylglucosamine + Undecaprenyl-diphospho-N-acetylmuramoyl-L-alanyl-D-glutamyl-meso-2-6-diaminopimeloyl-D-alanyl-D-alanine <=> UDP + Undecaprenyl-diphospho-N-acetylmuramoyl--N-acetylglucosamine-L-ala-D-glu-meso-2-6-diaminopimeloyl-D-ala-D-ala  (cytosol)
   Genes: Annotation_Ak83.CDS.12963

5. UDP-N-acetylglucosamine-N-acetylmuramyl-(pentapeptide)pyrophosphoryl-undecaprenol N-acetylglucosamine transferase, EC 2.4.1.227
   UDP-N-acetylglucosamine + MurAc(oyl-L-Ala-D-gamma-Glu-L-Lys-D-Ala-D-Ala)-diphospho- undecaprenol <=> UDP + Undecaprenyl-diphospho-N-acetylmuramoyl-(N-acetylglucosamine)-L-alanyl-gamma-D-glutamyl-L-lysyl-D-alanyl-D-alanine  (cytosol)
   Genes: Annotation_Ak83.CDS.12963

6. Undecaprenyl-diphospho-N-acetylmuramoyl-(N-acetylglucosamine)-, EC 6.3.5.-
   ATP + NH3 + Undecaprenyl-diphospho-N-acetylmuramoyl-(N-acetylglucosamine)-L-alanyl-gamma-D-glutamyl-L-lysyl-D-alanyl-D-alanine => H+ + Phosphate + ADP + Undecaprenyl-diphospho-N-acetylmuramoyl-(N-acetylglucosamine)-L-alanyl-D-isoglutaminyl-L-lysyl-D-alanyl-D-alanine  (cytosol)
   Genes: Annotation_Ak83.CDS.12359 or (Annotation_Ak83.CDS.7684 or Annotation_Ak83.CDS.7685 or Annotation_Ak83.CDS.7697 or Annotation_Ak83.CDS.7677)